Lipopolysaccharide biosynthesis - Rippkaea orientalis PCC 8802
KEGG pathway cyh00540
Organism: Rippkaea orientalis PCC 8802 (Prokaryotes > Bacteria > Cyanobacteriota > Rippkaea)
Derived from the reference map by orthology, which does not show that the pathway is active here.
Class: Metabolism > Glycan biosynthesis and metabolism

[Reactions]
- UDP-N-acetyl-alpha-D-glucosamine => UDP-3-O-(3-hydroxytetradecanoyl)-N-acetylglucosamine. (3R)-3-Hydroxytetradecanoyl-[acyl-carrier protein] + UDP-N-acetyl-alpha-D-glucosamine <=> Acyl-carrier protein + UDP-3-O-(3-hydroxytetradecanoyl)-N-acetylglucosamine (R04567, EC 2.3.1.129). Catalysed by UDP-N-acetylglucosamine acyltransferase: Cyan8802_1683.
- UDP-3-O-(3-hydroxytetradecanoyl)-N-acetylglucosamine => UDP-3-O-(3-hydroxytetradecanoyl)-D-glucosamine. UDP-3-O-(3-hydroxytetradecanoyl)-N-acetylglucosamine + H2O <=> UDP-3-O-(3-hydroxytetradecanoyl)-D-glucosamine + Acetate (R04587, EC 3.5.1.108). Catalysed by UDP-3-O-[3-hydroxymyristoyl] N-acetylglucosamine deacetylase: Cyan8802_0360.
- UDP-3-O-(3-hydroxytetradecanoyl)-D-glucosamine => UDP-2,3-bis(3-hydroxytetradecanoyl)glucosamine. UDP-3-O-(3-hydroxytetradecanoyl)-D-glucosamine + (3R)-3-Hydroxytetradecanoyl-[acyl-carrier protein] <=> UDP-2,3-bis(3-hydroxytetradecanoyl)glucosamine + Acyl-carrier protein (R04550, EC 2.3.1.191). Catalysed by UDP-3-O-[3-hydroxymyristoyl] glucosamine N-acyltransferase: Cyan8802_1543.
- UDP-2,3-bis(3-hydroxytetradecanoyl)glucosamine + Lipid X => Lipid A disaccharide. UDP-2,3-bis(3-hydroxytetradecanoyl)glucosamine + Lipid X <=> UDP + Lipid A disaccharide (R04606, EC 2.4.1.182). Catalysed by lipid-A-disaccharide synthase: Cyan8802_1682.
- Sedoheptulose 7-phosphate <=> D-glycero-beta-D-manno-Heptose 7-phosphate (R05645, EC 5.3.1.28). Catalysed by D-sedoheptulose 7-phosphate isomerase: Cyan8802_2370.
- D-glycero-beta-D-manno-Heptose 1,7-bisphosphate => D-glycero-beta-D-manno-Heptose 1-phosphate. D-glycero-beta-D-manno-Heptose 1,7-bisphosphate + H2O <=> D-glycero-beta-D-manno-Heptose 1-phosphate + Orthophosphate (R05647, EC 3.1.3.82). Catalysed by D-glycero-D-manno-heptose 1,7-bisphosphate phosphatase: Cyan8802_2369.
- Sedoheptulose 7-phosphate <=> D-glycero-alpha-D-manno-Heptose 7-phosphate (R09769, EC 5.3.1.28). Catalysed by D-sedoheptulose 7-phosphate isomerase: Cyan8802_2370.
- D-glycero-alpha-D-manno-Heptose 7-phosphate => D-glycero-alpha-D-manno-Heptose 1,7-bisphosphate. D-glycero-alpha-D-manno-Heptose 7-phosphate + ATP <=> D-glycero-alpha-D-manno-Heptose 1,7-bisphosphate + ADP (R09770, EC 2.7.1.168). Catalysed by D-glycero-alpha-D-manno-heptose-7-phosphate kinase: Cyan8802_1662.
- D-glycero-alpha-D-manno-Heptose 1,7-bisphosphate => D-glycero-alpha-D-manno-Heptose 1-phosphate. D-glycero-alpha-D-manno-Heptose 1,7-bisphosphate + H2O <=> D-glycero-alpha-D-manno-Heptose 1-phosphate + Orthophosphate (R09771, EC 3.1.3.83). Catalysed by D-glycero-D-manno-heptose 1,7-bisphosphate phosphatase: Cyan8802_2369.
- D-glycero-alpha-D-manno-Heptose 1-phosphate + GTP <=> GDP-D-glycero-alpha-D-manno-heptose + Diphosphate (R09772, EC 2.7.7.71). Catalysed by D-glycero-alpha-D-manno-heptose 1-phosphate guanylyltransferase: Cyan8802_1663.
